AGORA2 Salmonella enterica subsp enterica serovar Agona str 70 E 05: Pyrimidine synthesis
Organism: Salmonella enterica subsp enterica serovar Agona str 70 E 05
23 reactions and 21 genes.

reaction | equation | compartment | EC | gene rule | PMID
CBPS: Carbamoyl-Phosphate Synthase (Glutamine-Hydrolysing) | 2 ATP + L-glutamine + Water + Bicarbonate -> 2 ADP + Carbamoyl phosphate + L-glutamate + 2 proton + hydrogenphosphate | cytosol | 6.3.5.5 | 1265672.3.1013_4.peg or 1265672.3.1014_1.peg | -
ASPCT: aspartate carbamoyltransferase | L-aspartate + Carbamoyl phosphate -> N-Carbamoyl-L-aspartate + proton + hydrogenphosphate | cytosol | 2.1.3.2 | 1265672.3.4469_5.peg | -
DHORTS: Dihydroorotase | (S)-dihydroorotate + Water <-> N-Carbamoyl-L-aspartate + proton | cytosol | 3.5.2.3 | 1265672.3.3118_6.peg | -
CTPS2: CTP Synthase (Glutamine) | ATP + L-glutamine + Water + UTP -> ADP + CTP + L-glutamate + 2 proton + hydrogenphosphate | cytosol | 6.3.4.2 | 1265672.3.717_19.peg | -
DHORD2: dihydoorotic acid dehydrogenase (quinone8) | (S)-dihydroorotate + Ubiquinone-8 -> Orotate + Ubiquinol-8 | cytosol | 1.3.5.2 | 1265672.3.2865_12.peg | -
OROTPT: Orotidine-5-phosphate pyrophosphate phosphoribosyltransferase | Orotate + 5-Phospho-alpha-D-ribose 1-diphosphate -> Orotidine 5-phosphate + Diphosphate | cytosol | 2.4.2.10 | 1265672.3.1376_13.peg | -
OMPDC: Orotidine-5-Phosphate Decarboxylase | proton + Orotidine 5-phosphate -> Carbon dioxide + UMP | cytosol | 4.1.1.23 | 1265672.3.2445_14.peg | -
DHORD5: dihydroorotic acid (menaquinone-8) | (S)-dihydroorotate + Menaquinone 8 -> Menaquinol 8 + Orotate | cytosol | 1.3.5.2 | 1265672.3.2865_12.peg | -
URIK1: Uridine Kinase (ATP:Uridine) | ATP + Uridine -> ADP + proton + UMP | cytosol | 2.7.1.213, 2.7.1.48 | SA70_RS16685 or WP_000132082.1 or (WP_000806795.1 or SA70_RS03735) | -
URIK10: cytidine kinase (dCTP:Cytidine) | Cytidine + dCTP -> CMP + dCDP + proton | cytosol | 2.7.1.48 | SA70_RS16685 or (WP_000806795.1 or SA70_RS03735) | -
URIK11: cytidine kinase (dUTP:Cytidine) | Cytidine + dUTP -> CMP + dUDP + proton | cytosol | 2.7.1.48 | SA70_RS16685 or (WP_000806795.1 or SA70_RS03735) | -
URIK12: cytidine kinase (dATP:Cytidine) | Cytidine + dATP -> CMP + dADP + proton | cytosol | 2.7.1.48 | SA70_RS16685 or (WP_000806795.1 or SA70_RS03735) | -
URIK13: cytidine kinase (dGTP:Cytidine) | Cytidine + dGTP -> CMP + dGDP + proton | cytosol | 2.7.1.48 | SA70_RS16685 or (SA70_RS03735 or WP_000806795.1) | -
URIK14: cytidine kinase (dTTP:Cytidine) | Cytidine + dTTP -> CMP + dTDP + proton | cytosol | 2.7.1.48 | SA70_RS16685 or (WP_000806795.1 or SA70_RS03735) | -
URIK2: uridine kinase (GTP:Uridine) | GTP + Uridine -> GDP + proton + UMP | cytosol | 2.7.1.48 | SA70_RS16685 or WP_000132082.1 or (WP_000806795.1 or SA70_RS03735) | -
URIK3: uridine kinase (ITP:Uridine) | ITP(3-) + Uridine -> proton + IDP(3-) + UMP | cytosol | 2.7.1.48 | SA70_RS16685 or WP_000132082.1 or (SA70_RS03735 or WP_000806795.1) | -
URIK4: uridine kinase (UTP:Uridine) | Uridine + UTP -> proton + UDP + UMP | cytosol | 2.7.1.48 | SA70_RS16685 or (SA70_RS03735 or WP_000806795.1) | -
URIK5: uridine kinase (dCTP:Uridine) | dCTP + Uridine -> dCDP + proton + UMP | cytosol | 2.7.1.48 | SA70_RS16685 or (SA70_RS03735 or WP_000806795.1) | -
URIK6: uridine kinase (dUTP:Uridine) | dUTP + Uridine -> dUDP + proton + UMP | cytosol | 2.7.1.48 | SA70_RS16685 or (WP_000806795.1 or SA70_RS03735) | -
URIK7: uridine kinase (dATP:Uridine) | dATP + Uridine -> dADP + proton + UMP | cytosol | 2.7.1.48 | SA70_RS16685 or (SA70_RS03735 or WP_000806795.1) | -
URIK8: uridine kinase (dGTP:Uridine) | dGTP + Uridine -> dGDP + proton + UMP | cytosol | 2.7.1.48 | SA70_RS16685 or (WP_000806795.1 or SA70_RS03735) | -
URIK9: uridine kinase (dTTP:Uridine) | dTTP + Uridine -> dTDP + proton + UMP | cytosol | 2.7.1.48 | SA70_RS16685 or (SA70_RS03735 or WP_000806795.1) | -
YUMPS: yUMP synthetase | alpha-D-Ribose 5-phosphate + uracil <-> Water + Pseudouridine 5-phosphate | cytosol | 4.2.1.70 | (SA70_RS00655 and SA70_RS08260) or (SA70_RS15010 and SA70_RS17255 and SA70_RS14755 and (SA70_RS13505 or WP_000079130.1) and SA70_RS05105 and SA70_RS11960) | -

Genes: 1265672.3.4469_5.peg, 1265672.3.1013_4.peg, 1265672.3.1014_1.peg, 1265672.3.717_19.peg, 1265672.3.2865_12.peg, 1265672.3.3118_6.peg, 1265672.3.2445_14.peg, 1265672.3.1376_13.peg, SA70_RS16685, WP_000132082.1, WP_000806795.1, SA70_RS03735, SA70_RS00655, SA70_RS08260, SA70_RS15010, SA70_RS17255, SA70_RS14755, SA70_RS13505, WP_000079130.1, SA70_RS05105, SA70_RS11960